One subsystem of Clostridium difficile 630 (csbl/Jenior_CdifficileGENRE_2021), a genome-scale metabolic model of Clostridioides difficile 630: 20 reactions and 23 genes.
The model file names no subsystems; reactions are grouped by the subsystem or pathway that their identifiers have in BiGG, VMH, KEGG or MetaCyc, so a group may be only a fragment of its pathway.

1. L-Alanine:tRNA(Ala) ligase (AMP-forming), EC 6.1.1.7
   ATP + L-Alanine + 0.05 RNA transcription <=> PPi + AMP + H+ + L-Alanyl-tRNA  (cytosol)
   Genes: 272563.8.peg.1347

2. L-Arginine:tRNA(Arg) ligase (AMP-forming), EC 6.1.1.19
   ATP + L-Arginine + 0.05 RNA transcription <=> PPi + AMP + H+ + L-Arginyl-tRNA  (cytosol)
   Genes: 272563.8.peg.746

3. L-Asparagine:tRNA(Asn) ligase (AMP-forming), EC 6.1.1.22
   ATP + L-Asparagine + 0.05 RNA transcription <=> PPi + AMP + H+ + Asn-tRNA(Asn)  (cytosol)
   Genes: 272563.8.peg.2360

4. L-Aspartate:tRNA(Asp) ligase (AMP-forming), EC 6.1.1.12, 6.1.1.23
   ATP + L-Aspartate + 0.05 RNA transcription <=> PPi + AMP + H+ + L-Aspartyl-tRNA(Asp)  (cytosol)
   Genes: 272563.8.peg.2866

5. L-Cysteine:tRNA(Cys) ligase (AMP-forming), EC 6.1.1.16
   ATP + L-Cysteine + 0.05 RNA transcription <=> PPi + AMP + H+ + L-Cysteinyl-tRNA(Cys)  (cytosol)
   Genes: 272563.8.peg.62

6. L-Glutamine:tRNA(Gln) ligase (AMP-forming), EC 6.1.1.18
   ATP + L-Glutamine + 0.05 RNA transcription <=> PPi + AMP + H+ + Gln-tRNA(Gln)  (cytosol)
   Genes: 272563.8.peg.2166

7. L-Glutamate:tRNA(Gln) ligase (AMP-forming), EC 6.1.1.24
   ATP + L-Glutamate + 0.05 RNA transcription <=> PPi + AMP + H+ + Glu-tRNA(Gln)  (cytosol)
   Genes: 272563.8.peg.60

8. Glycine:tRNA(Gly) ligase (AMP-forming), EC 6.1.1.14
   ATP + Glycine + 0.05 RNA transcription <=> PPi + AMP + H+ + Glycyl-tRNA(Gly)  (cytosol)
   Genes: 272563.8.peg.2551 and 272563.8.peg.2552

9. L-Histidine:tRNA(His) ligase (AMP-forming), EC 6.1.1.21
   ATP + L-Histidine + 0.05 RNA transcription <=> PPi + AMP + H+ + L-Histidyl-tRNA(His)  (cytosol)
   Genes: 272563.8.peg.2867

10. L-Isoleucine:tRNA(Ile) ligase (AMP-forming), EC 6.1.1.5
   ATP + L-Isoleucine + 0.05 RNA transcription <=> PPi + AMP + H+ + L-Isoleucyl-tRNA(Ile)  (cytosol)
   Genes: 272563.8.peg.2741

11. L-Leucine:tRNA(Leu) ligase (AMP-forming), EC 6.1.1.4
   ATP + L-Leucine + 0.05 RNA transcription <=> PPi + AMP + H+ + L-Leucyl-tRNA  (cytosol)
   Genes: 272563.8.peg.2644

12. L-Lysine:tRNALys ligase (AMP-forming), EC 6.1.1.6
   ATP + L-Lysine + 0.05 RNA transcription <=> PPi + AMP + H+ + L-Lysyl-tRNA  (cytosol)
   Genes: 272563.8.peg.3722

13. L-Methionine:tRNAMet ligase (AMP-forming), EC 6.1.1.10
   ATP + L-Methionine + 0.05 RNA transcription <=> PPi + AMP + H+ + L-Methionyl-tRNA  (cytosol)
   Genes: 272563.8.peg.3708

14. L-Phenylalanine:tRNA(Ala) ligase (AMP-forming), EC 6.1.1.20
   ATP + L-Phenylalanine + 0.05 RNA transcription <=> PPi + AMP + H+ + L-Phenylalanyl-tRNA(Phe)  (cytosol)
   Genes: 272563.8.peg.734 and 272563.8.peg.735

15. L-Proline:tRNA(Pro) ligase (AMP-forming), EC 6.1.1.15
   ATP + L-Proline + 0.05 RNA transcription <=> PPi + AMP + H+ + L-Prolyl-tRNA(Pro)  (cytosol)
   Genes: 272563.8.peg.58

16. L-Serine:tRNA(Ser) ligase (AMP-forming), EC 6.1.1.11
   ATP + L-Serine + 0.05 RNA transcription <=> PPi + AMP + H+ + L-Seryl-tRNA(Ser)  (cytosol)
   Genes: 272563.8.peg.22 or 272563.8.peg.2968

17. L-Threonine:tRNA(Thr) ligase (AMP-forming), EC 6.1.1.3
   ATP + L-Threonine + 0.05 RNA transcription <=> PPi + AMP + H+ + L-Threonyl-tRNA(Thr)  (cytosol)
   Genes: 272563.8.peg.601

18. L-Tryptophan -tRNA(Trp) ligase (AMP-forming), EC 6.1.1.2
   ATP + L-Tryptophan + 0.05 RNA transcription <=> PPi + AMP + H+ + L-Tryptophanyl-tRNA(Trp)  (cytosol)
   Genes: 272563.8.peg.2733

19. L-Tyrosine:tRNA(Tyr) ligase (AMP-forming), EC 6.1.1.1
   ATP + L-Tyrosine + 0.05 RNA transcription <=> PPi + AMP + H+ + L-Tyrosyl-tRNA(Tyr)  (cytosol)
   Genes: 272563.8.peg.1597

20. L-Valine:tRNAVal ligase (AMP-forming), EC 6.1.1.9
   ATP + L-Valine + 0.05 RNA transcription <=> PPi + AMP + H+ + L-Valyl-tRNA(Val)  (cytosol)
   Genes: 272563.8.peg.3409

Subsystem: Aminoacyl-tRNA biosynthesis